One subsystem of SRR9205614.asm1 (Gibbons-Lab/2021_microbiome_course_data), a genome-scale metabolic model of an organism or community that the file does not name: 4 reactions and 4 genes.
The model file names no subsystems; reactions are grouped by the subsystem or pathway that their identifiers have in BiGG, VMH, KEGG or MetaCyc, so a group may be only a fragment of its pathway.

1. FMN reductase  NADPH dependent
   FMN C17H19N4O9P + H+ + NADPH => Flavin mononucleotide reduced C17H21N4O9P + NADP+  (cytosol)
   Genes: k141_122_83

2. Menaquinol oxidase  71 protons
   2 H+ [cytosol] + Menaquinol 7 [cytosol] + 0.5 O2 [cytosol] => H2O [cytosol] + 2 H+ [extracellular space] + Menaquinone 7 [cytosol]
   Genes: k141_83_182

3. NADH dehydrogenase  Menaquinone 7  no proton
   H+ + Menaquinone 7 + NADH => Menaquinol 7 + NAD+  (cytosol)
   Genes: k141_82_207

4. Nitrate reductase
   2 H+ [cytosol] + Menaquinol 7 [cytosol] + Nitrate [cytosol] => H2O [cytosol] + 2 H+ [extracellular space] + Menaquinone 7 [cytosol] + Nitrite [cytosol]
   Genes: k141_80_67

Genes: k141_83_182, k141_122_83, k141_82_207, k141_80_67

Subsystem: Membrane bioenergetics